AGORA 1.03 Dyadobacter beijingensis DSM 21582: Histidine metabolism
Organism: Dyadobacter beijingensis DSM 21582
15 reactions and 18 genes.

- ATP + 5-Phospho-alpha-D-ribose 1-diphosphate → Diphosphate + 1-(5-Phosphoribosyl)-ATP in the cytosol. ATP phosphoribosyltransferase (EC 2.4.2.17), encoded by 1121482.3.peg.1717 or 1121482.3.peg.3499.
- Water + 1-(5-Phosphoribosyl)-ATP → proton + Diphosphate + 1-(5-Phosphoribosyl)-AMP in the cytosol. phosphoribosyl-ATP pyrophosphatase (EC 3.6.1.31), encoded by g.29596.CDS.1177 and g.29596.CDS.1177.
- Water + 1-(5-Phosphoribosyl)-AMP → 1-(5-Phosphoribosyl)-5-[(5-phosphoribosylamino)methylideneamino]imidazole-4-carboxamide in the cytosol. phosphoribosyl-AMP cyclohydrolase (EC 3.5.4.19), encoded by (g.29596.CDS.1177 and g.29596.CDS.1177) or g.29596.CDS.1398.
- 1-(5-Phosphoribosyl)-5-[(5-phosphoribosylamino)methylideneamino]imidazole-4-carboxamide ⇌ 5-[(5-phospho-1-deoxyribulos-1-ylamino)methylideneamino]-1-(5-phosphoribosyl)imidazole-4-carboxamide in the cytosol. 1-(5-phosphoribosyl)-5-[(5-phosphoribosylamino)methylideneamino)imidazole-4-carboxamide isomerase (EC 5.3.1.16), encoded by g.29596.CDS.1438.
- L-glutamine + 5-[(5-phospho-1-deoxyribulos-1-ylamino)methylideneamino]-1-(5-phosphoribosyl)imidazole-4-carboxamide → 5-Amino-1-(5-Phospho-D-ribosyl)imidazole-4-carboxamide + D-erythro-1-(Imidazol-4-yl)glycerol 3-phosphate + L-glutamate(1-) + proton in the cytosol. Imidazole-glycerol-3-phosphate synthase (EC 2.4.2.-, 4.1.3.-, 4.3.2.), encoded by 1121482.3.peg.1716.
- D-erythro-1-(Imidazol-4-yl)glycerol 3-phosphate → Water + 3-(Imidazol-4-yl)-2-oxopropyl phosphate in the cytosol. imidazoleglycerol-phosphate dehydratase (EC 4.2.1.19), encoded by 1121482.3.peg.410.
- 2-Oxoglutarate + L-Histidinol phosphate ⇌ L-glutamate(1-) + 3-(Imidazol-4-yl)-2-oxopropyl phosphate in the cytosol. Histidinol-phosphate aminotransferase (EC 2.6.1.9), encoded by 1121482.3.peg.3503 or 1121482.3.peg.4053 or 1121482.3.peg.725.
- N-Formimidoyl-L-glutamate + Water + proton → Formamide + L-glutamate(1-) in the cytosol. formimidoylglutamase (EC 3.5.3.8), encoded by g.29596.CDS.517.
- Water + L-Histidinol phosphate → L-Histidinol + hydrogenphosphate in the cytosol. histidinol-phosphatase (EC 3.1.3.15), encoded by 1121482.3.peg.410.
- Water + L-Histidinol + 2 Nicotinamide adenine dinucleotide → 3 proton + L-histidine + 2 Nicotinamide adenine dinucleotide - reduced in the cytosol. histidinol dehydrogenase (EC 1.1.1.23), encoded by 1121482.3.peg.1719 or 1121482.3.peg.3500.
- L-histidine → Ammonium + Urocanate in the cytosol. Histidase, encoded by g.29596.CDS.1100.
- proton + L-histidine → carbon dioxide + histamium in the cytosol. Histidine Decarboxylase (EC 4.1.1.22, 4.1.1.28), encoded by g.29596.CDS.6148.
- L-Histidinol + Nicotinamide adenine dinucleotide ⇌ proton + L-Histidinal + Nicotinamide adenine dinucleotide - reduced in the cytosol. L-histidinol:NAD+ oxidoreductase, encoded by g.29596.CDS.3106 or g.29596.CDS.3106.
- Water + L-Histidinal + Nicotinamide adenine dinucleotide → 2 proton + L-histidine + Nicotinamide adenine dinucleotide - reduced in the cytosol. L-histidinal:NAD+ oxidoreductase, encoded by g.29596.CDS.3106 or g.29596.CDS.3106.
- Water + imidazole-4-acetaldehyde + Nicotinamide adenine dinucleotide → 2 proton + imidazol-4-ylacetate + Nicotinamide adenine dinucleotide - reduced in the cytosol. Imidazole Acetaldeyde Dehydrogenase (EC 1.2.1.3), encoded by g.29596.CDS.4684 or g.29596.CDS.2168.